Cardiolipin Biosynthesis CL(i-13:0/20:0/22:0/24:0) (PW334733)

Organism: Mus musculus
Category: Metabolic
Propagated by homology from PW247961

Summary
Cardiolipin (CL) is an important component of the inner mitochondrial membrane where it constitutes about 20% of the total lipid composition. It is essential for the optimal function of numerous enzymes that are involved in mitochondrial energy metabolism (Wikipedia). Cardiolipin biosynthesis occurs mainly in the mitochondria, but there also exists an alternative synthesis route for CDP-diacylglycerol that takes place in the endoplasmic reticulum. This second route may supplement this pathway. All membrane-localized enzymes are coloured dark green in the image. First, dihydroxyacetone phosphate (or glycerone phosphate) from glycolysis is used by the cytosolic enzyme glycerol-3-phosphate dehydrogenase [NAD(+)] to synthesize sn-glycerol 3-phosphate. Second, the mitochondrial outer membrane enzyme glycerol-3-phosphate acyltransferase esterifies an acyl-group to the sn-1 position of sn-glycerol 3-phosphate to form 1-acyl-sn-glycerol 3-phosphate (lysophosphatidic acid or LPA). Third, the enzyme 1-acyl-sn-glycerol-3-phosphate acyltransferase converts LPA into phosphatidic acid (PA or 1,2-diacyl-sn-glycerol 3-phosphate) by esterifying an acyl-group to the sn-2 position of the glycerol backbone. PA is then transferred to the inner mitochondrial membrane to continue cardiolipin synthesis. Fourth, magnesium-dependent phosphatidate cytidylyltransferase catalyzes the conversion of PA into CDP-diacylglycerol. Fifth, CDP-diacylglycerol--glycerol-3-phosphate 3-phosphatidyltransferase synthesizes phosphatidylglycerophosphate (PGP). Sixth, phosphatidylglycerophosphatase and protein-tyrosine phosphatase dephosphorylates PGP to form phosphatidylglycerol (PG). Last, cardiolipin synthase catalyzes the synthesis of cardiolipin by transferring a phosphatidyl group from a second CDP-diacylglycerol to PG. It requires a divalent metal cation cofactor.

Reactions among these elements
1. Dihydroxyacetone phosphate + NADH => Glycerol 3-phosphate + NAD; catalysed by Glycerol-3-phosphate dehydrogenase [NAD(+)], cytoplasmic (Gpd1)
2. Isotridecanoyl-CoA + Glycerol 3-phosphate => Coenzyme A + LysoPA(i-13:0/0:0); catalysed by Glycerol-3-phosphate acyltransferase

Proteins
Glycerol-3-phosphate dehydrogenase [NAD(+)], cytoplasmic (Gpd1, P13707); Glycerol-3-phosphate dehydrogenase [NAD(+)], cytoplasmic (Gpd1, Q5DTS5); 1-Acyl-sn-glycerol-3-phosphate acyltransferase epsilon (Agpat5, Q9D1E8); 1-acyl-sn-glycerol-3-phosphate acyltransferase epsilon (Agpat5, Q8CGN6); Phosphatidate cytidylyltransferase 2 (Cds2, Q99L43); Phosphatidate cytidylyltransferase 2 (Cds2, Q6NSU1); CDP-diacylglycerol--glycerol-3-phosphate 3-phosphatidyltransferase, mitochondrial (Pgs1, Q8BHF7); CDP-diacylglycerol--glycerol-3-phosphate 3-phosphatidyltransferase, mitochondrial (Pgs1, Q8R4R7); Phosphatidylglycerophosphatase and protein-tyrosine phosphatase 1 (Ptpmt1, Q66GT5); Phosphatidylglycerophosphatase and protein-tyrosine phosphatase 1 (Ptpmt1, Q9D622); Glycerol-3-phosphate acyltransferase; Cardiolipin synthase

Genes in the diagram
Gpam, Crls1

Metabolites
CDP-DG(22:0/24:0); Coenzyme A; Cytidine monophosphate; Cytidine triphosphate; Dihydroxyacetone phosphate; Eicosanoyl-CoA; Glycerol 3-phosphate; Hydrogen Ion; Isotridecanoyl-CoA; LysoPA(i-13:0/0:0); NAD; NADH; PG(16:0/16:0); Phosphate; Pyrophosphate; Water